Biosynthesis of cofactors - Acinetobacter cumulans (part 1 of 2)
KEGG pathway acum01240
Organism: Acinetobacter cumulans (Prokaryotes > Bacteria > other Gammaproteobacteria > Acinetobacter)
The steps and any description are KEGG's general ones. This genome's genes are matched to them by orthology.
Class: Pathway map

Heme biosynthesis, plants and bacteria, glutamate => heme (module M00121, complete in this genome):
1) L-Glutamate => L-Glutamyl-tRNA(Glu). tRNA(Glu) + L-Glutamate + ATP <=> L-Glutamyl-tRNA(Glu) + Diphosphate + AMP (R05578, EC 6.1.1.17). Catalysed by glutamyl-tRNA synthetase: C9E88_002640.
2) L-Glutamyl-tRNA(Glu) => (S)-4-Amino-5-oxopentanoate. L-Glutamyl-tRNA(Glu) + NADPH + H+ <=> (S)-4-Amino-5-oxopentanoate + tRNA(Glu) + NADP+ (R04109, EC 1.2.1.70). Catalysed by glutamyl-tRNA reductase: C9E88_015720, C9E88_17265.
3) (S)-4-Amino-5-oxopentanoate => 5-Aminolevulinate. 5-Aminolevulinate <=> (S)-4-Amino-5-oxopentanoate (R02272, EC 5.4.3.8). Catalysed by glutamate-1-semialdehyde 2,1-aminomutase: hemL (C9E88_010120).
4) 5-Aminolevulinate => Porphobilinogen. 2 5-Aminolevulinate <=> Porphobilinogen + 2 H2O (R00036, EC 4.2.1.24). Catalysed by porphobilinogen synthase: hemB (C9E88_000110).
5) Porphobilinogen => Hydroxymethylbilane. 4 Porphobilinogen + H2O <=> Hydroxymethylbilane + 4 Ammonia (R00084, EC 2.5.1.61). Catalysed by hydroxymethylbilane synthase: hemC (C9E88_005410).
6) Hydroxymethylbilane => Uroporphyrinogen III. Hydroxymethylbilane <=> Uroporphyrinogen III + H2O (R03165, EC 4.2.1.75). Catalysed by uroporphyrinogen-III synthase: C9E88_005415.
7) Uroporphyrinogen III => Coproporphyrinogen III. Uroporphyrinogen III <=> Coproporphyrinogen III + 4 CO2 (R03197, EC 4.1.1.37). Catalysed by uroporphyrinogen decarboxylase: C9E88_008995.
8) Coproporphyrinogen III => Protoporphyrinogen IX. Coproporphyrinogen III + Oxygen <=> Protoporphyrinogen IX + 2 CO2 + 2 H2O (R03220, EC 1.3.3.3). Catalysed by coproporphyrinogen III oxidase: hemF (C9E88_002160). Alternatively: Coproporphyrinogen III + 2 S-Adenosyl-L-methionine <=> Protoporphyrinogen IX + 2 CO2 + 2 L-Methionine + 2 5'-Deoxyadenosine (R06895, EC 1.3.98.3). Catalysed by oxygen-independent coproporphyrinogen III oxidase: hemN (C9E88_002155).
9) Protoporphyrinogen IX => Protoporphyrin. Protoporphyrinogen IX + 3 Acceptor <=> Protoporphyrin + 3 Reduced acceptor (R12605, EC 1.3.99.-). Catalysed by protoporphyrinogen IX oxidase: hemJ (C9E88_007540).
10) Protoporphyrin => Heme. Protoporphyrin + Fe2+ <=> Heme + 2 H+ (R00310, EC 4.98.1.1). Catalysed by protoporphyrin/coproporphyrin ferrochelatase: C9E88_005835.

Pimeloyl-ACP biosynthesis, BioC-BioH pathway, malonyl-ACP => pimeloyl-ACP (module M00572, complete in this genome):
1) Malonyl-[acyl-carrier protein] => Malonyl-[acp] methyl ester. S-Adenosyl-L-methionine + Malonyl-[acyl-carrier protein] <=> S-Adenosyl-L-homocysteine + Malonyl-[acp] methyl ester (R09543, EC 2.1.1.197). Catalysed by malonyl-CoA O-methyltransferase: bioC (C9E88_007465).
2) Malonyl-[acp] methyl ester => 3-Ketoglutaryl-[acp] methyl ester. Malonyl-[acp] methyl ester + Malonyl-[acyl-carrier protein] <=> 3-Ketoglutaryl-[acp] methyl ester + CO2 + Acyl-carrier protein (R10115, EC 2.3.1.41). Catalysed by 3-oxoacyl-[acyl-carrier-protein] synthase I: C9E88_007545.
3) 3-Ketoglutaryl-[acp] methyl ester => 3-Hydroxyglutaryl-[acp] methyl ester. 3-Ketoglutaryl-[acp] methyl ester + NADPH + H+ <=> 3-Hydroxyglutaryl-[acp] methyl ester + NADP+ (R10116, EC 1.1.1.100). Catalysed by 3-oxoacyl-[acyl-carrier protein] reductase: C9E88_006260, fabG (C9E88_007525), C9E88_013470.
4) 3-Hydroxyglutaryl-[acp] methyl ester => Enoylglutaryl-[acp] methyl ester. 3-Hydroxyglutaryl-[acp] methyl ester <=> Enoylglutaryl-[acp] methyl ester + H2O (R10117, EC 4.2.1.59). Catalysed by 3-hydroxyacyl-[acyl-carrier-protein] dehydratase: fabZ (C9E88_010600).
5) Enoylglutaryl-[acp] methyl ester => Glutaryl-[acp] methyl ester. Enoylglutaryl-[acp] methyl ester + NADPH + H+ <=> Glutaryl-[acp] methyl ester + NADP+ (R10118, EC 1.3.1.10). Catalysed by enoyl-[acyl-carrier protein] reductase I: C9E88_006665.
6) Glutaryl-[acp] methyl ester => 3-Ketopimeloyl-[acp] methyl ester. Glutaryl-[acp] methyl ester + Malonyl-[acyl-carrier protein] <=> 3-Ketopimeloyl-[acp] methyl ester + CO2 + Acyl-carrier protein (R10119, EC 2.3.1.41). Catalysed by 3-oxoacyl-[acyl-carrier-protein] synthase I: C9E88_007545.
7) 3-Ketopimeloyl-[acp] methyl ester => 3-Hydroxypimeloyl-[acp] methyl ester. 3-Ketopimeloyl-[acp] methyl ester + NADPH + H+ <=> 3-Hydroxypimeloyl-[acp] methyl ester + NADP+ (R10120, EC 1.1.1.100). Catalysed by 3-oxoacyl-[acyl-carrier protein] reductase: C9E88_006260, fabG, C9E88_013470.
8) 3-Hydroxypimeloyl-[acp] methyl ester => Enoylpimeloyl-[acp] methyl ester. 3-Hydroxypimeloyl-[acp] methyl ester <=> Enoylpimeloyl-[acp] methyl ester + H2O (R10121, EC 4.2.1.59). Catalysed by 3-hydroxyacyl-[acyl-carrier-protein] dehydratase: fabZ.
9) Enoylpimeloyl-[acp] methyl ester => Pimeloyl-[acyl-carrier protein] methyl ester. Enoylpimeloyl-[acp] methyl ester + NADPH + H+ <=> Pimeloyl-[acyl-carrier protein] methyl ester + NADP+ (R10122, EC 1.3.1.10). Catalysed by enoyl-[acyl-carrier protein] reductase I: C9E88_006665.
10) Pimeloyl-[acyl-carrier protein] methyl ester => Pimeloyl-[acyl-carrier protein]. Pimeloyl-[acyl-carrier protein] methyl ester + H2O <=> Pimeloyl-[acyl-carrier protein] + Methanol (R09725, EC 3.1.1.85). Catalysed by pimeloyl-[acyl-carrier protein] methyl ester esterase: C9E88_007450.

Siroheme biosynthesis, glutamyl-tRNA => siroheme (module M00846, complete in this genome):
1) L-Glutamyl-tRNA(Glu) => (S)-4-Amino-5-oxopentanoate. Reaction R04109 (C9E88_015720, C9E88_17265), as in step 2 of module M00121.
2) (S)-4-Amino-5-oxopentanoate => 5-Aminolevulinate. Reaction R02272 (hemL), as in step 3 of module M00121.
3) 5-Aminolevulinate => Porphobilinogen. Reaction R00036 (hemB), as in step 4 of module M00121.
4) Porphobilinogen => Hydroxymethylbilane. Reaction R00084 (hemC), as in step 5 of module M00121.
5) Hydroxymethylbilane => Uroporphyrinogen III. Reaction R03165 (C9E88_005415), as in step 6 of module M00121.
6) Uroporphyrinogen III => Precorrin 2. 2 S-Adenosyl-L-methionine + Uroporphyrinogen III <=> 2 S-Adenosyl-L-homocysteine + Precorrin 2 (R03194, EC 2.1.1.107). Catalysed by uroporphyrin-III C-methyltransferase / precorrin-2 dehydrogenase / sirohydrochlorin ferrochelatase: cobA (C9E88_011970), cobA (C9E88_015880), cobA (C9E88_17105).
7) Precorrin 2 => Sirohydrochlorin. Precorrin 2 + NAD+ <=> Sirohydrochlorin + NADH + H+ (R03947, EC 1.3.1.76). Catalysed by uroporphyrin-III C-methyltransferase / precorrin-2 dehydrogenase / sirohydrochlorin ferrochelatase: cobA.
8) Sirohydrochlorin => Siroheme. Siroheme + 2 H+ <=> Fe2+ + Sirohydrochlorin (R02864, EC 4.99.1.4). Catalysed by uroporphyrin-III C-methyltransferase / precorrin-2 dehydrogenase / sirohydrochlorin ferrochelatase: cobA.

Tetrahydrofolate biosynthesis, GTP => THF (module M00126, complete in this genome):
1) GTP => Formamidopyrimidine nucleoside triphosphate. GTP + H2O <=> Formamidopyrimidine nucleoside triphosphate (R00428, EC 3.5.4.16). Catalysed by GTP cyclohydrolase IA: folE (C9E88_009025).
2) Formamidopyrimidine nucleoside triphosphate => 2,5-Diaminopyrimidine nucleoside triphosphate. Formamidopyrimidine nucleoside triphosphate + H2O <=> 2,5-Diaminopyrimidine nucleoside triphosphate + Formate (R05046, EC 3.5.4.16). Catalysed by GTP cyclohydrolase IA: folE.
3) 2,5-Diaminopyrimidine nucleoside triphosphate <=> 2,5-Diamino-6-(5'-triphosphoryl-3',4'-trihydroxy-2'-oxopentyl)-amino-4-oxopyrimidine (R05048, EC 3.5.4.16). Catalysed by GTP cyclohydrolase IA: folE.
4) 2,5-Diamino-6-(5'-triphosphoryl-3',4'-trihydroxy-2'-oxopentyl)-amino-4-oxopyrimidine => 7,8-Dihydroneopterin 3'-triphosphate. 7,8-Dihydroneopterin 3'-triphosphate + H2O <=> 2,5-Diamino-6-(5'-triphosphoryl-3',4'-trihydroxy-2'-oxopentyl)-amino-4-oxopyrimidine (R04639, EC 3.5.4.16). Catalysed by GTP cyclohydrolase IA: folE.
5) 7,8-Dihydroneopterin 3'-triphosphate => Dihydroneopterin phosphate. Reaction R04638. No gene is listed for this step.
6) Dihydroneopterin phosphate => 7,8-Dihydroneopterin. Reaction R04621. No gene is listed for this step.
- Alternative to steps 5-6: 7,8-Dihydroneopterin 3'-triphosphate => 7,8-Dihydroneopterin. 7,8-Dihydroneopterin 3'-triphosphate + 3 H2O <=> 7,8-Dihydroneopterin + 3 Orthophosphate (R04620, EC 3.1.3.1). Catalysed by alkaline phosphatase D: C9E88_016430, C9E88_17395.
7) 7,8-Dihydroneopterin => 6-(Hydroxymethyl)-7,8-dihydropterin. 7,8-Dihydroneopterin <=> Glycolaldehyde + 6-(Hydroxymethyl)-7,8-dihydropterin (R03504, EC 4.1.2.25). Catalysed by 7,8-dihydroneopterin aldolase/epimerase/oxygenase: folB (C9E88_013205).
8) 6-(Hydroxymethyl)-7,8-dihydropterin => 6-Hydroxymethyl-7,8-dihydropterin diphosphate. ATP + 6-(Hydroxymethyl)-7,8-dihydropterin <=> AMP + 6-Hydroxymethyl-7,8-dihydropterin diphosphate (R03503, EC 2.7.6.3). Catalysed by 2-amino-4-hydroxy-6-hydroxymethyldihydropteridine diphosphokinase: folK (C9E88_006895), C9E88_013200.
9) From the product of step 7: 6-(Hydroxymethyl)-7,8-dihydropterin => Dihydropteroate. 6-(Hydroxymethyl)-7,8-dihydropterin + 4-Aminobenzoate <=> Dihydropteroate + H2O (R03066, EC 2.5.1.15). Catalysed by dihydropteroate synthase: folP (C9E88_016445), folP (C9E88_17380).
10) From the product of step 8: 6-Hydroxymethyl-7,8-dihydropterin diphosphate => Dihydropteroate. 6-Hydroxymethyl-7,8-dihydropterin diphosphate + 4-Aminobenzoate <=> Diphosphate + Dihydropteroate (R03067, EC 2.5.1.15). Catalysed by dihydropteroate synthase: folP.
11) Dihydropteroate => Dihydrofolate. ATP + Dihydropteroate + L-Glutamate <=> ADP + Orthophosphate + Dihydrofolate (R02237, EC 6.3.2.12, 6.3.2.17). Catalysed by dihydrofolate synthase / folylpolyglutamate synthase: folC (C9E88_000960).
12) Dihydrofolate <=> Tetrahydrofolate. Tetrahydrofolate + NAD+ <=> Dihydrofolate + NADH + H+ (R00936, EC 1.5.1.3). Catalysed by dihydrofolate reductase: C9E88_006420. Alternatively: Tetrahydrofolate + NADP+ <=> Dihydrofolate + NADPH + H+ (R00939, EC 1.5.1.3). Catalysed by dihydrofolate reductase: C9E88_006420.

Pyrimidine ribonucleotide biosynthesis, UMP => UDP/UTP,CDP/CTP (module M00052, complete in this genome):
1) UMP <=> UDP. ATP + UMP <=> ADP + UDP (R00158, EC 2.7.4.22). Catalysed by uridylate kinase: pyrH (C9E88_010555).
2) UDP <=> UTP. ATP + UDP <=> ADP + UTP (R00156, EC 2.7.4.6). Catalysed by nucleoside-diphosphate kinase: C9E88_006825.
3) UTP => CTP. ATP + UTP + Ammonia <=> ADP + Orthophosphate + CTP (R00571, EC 6.3.4.2). Catalysed by CTP synthase: C9E88_011420. Alternatively: ATP + UTP + L-Glutamine + H2O <=> ADP + Orthophosphate + CTP + L-Glutamate (R00573, EC 6.3.4.2). Catalysed by CTP synthase: C9E88_011420.
4) CTP <=> CDP. ATP + CDP <=> ADP + CTP (R00570, EC 2.7.4.6). Catalysed by nucleoside-diphosphate kinase: C9E88_006825.

Coenzyme A biosynthesis, pantothenate => CoA (module M00120, complete in this genome):
1) Pantothenate => D-4'-Phosphopantothenate. ATP + Pantothenate <=> ADP + D-4'-Phosphopantothenate (R03018, EC 2.7.1.33). Catalysed by type III pantothenate kinase: C9E88_007380.
2) D-4'-Phosphopantothenate => (R)-4'-Phosphopantothenoyl-L-cysteine. CTP + D-4'-Phosphopantothenate + L-Cysteine <=> CMP + Diphosphate + (R)-4'-Phosphopantothenoyl-L-cysteine (R04231, EC 6.3.2.5). Catalysed by phosphopantothenoylcysteine decarboxylase / phosphopantothenate---cysteine ligase: coaBC (C9E88_001510).
3) (R)-4'-Phosphopantothenoyl-L-cysteine => Pantetheine 4'-phosphate. (R)-4'-Phosphopantothenoyl-L-cysteine <=> Pantetheine 4'-phosphate + CO2 (R03269, EC 4.1.1.36). Catalysed by phosphopantothenoylcysteine decarboxylase / phosphopantothenate---cysteine ligase: coaBC.
4) Pantetheine 4'-phosphate => Dephospho-CoA. ATP + Pantetheine 4'-phosphate <=> Diphosphate + Dephospho-CoA (R03035, EC 2.7.7.3). Catalysed by pantetheine-phosphate adenylyltransferase: coaD (C9E88_015680), coaD (C9E88_17305).
5) Dephospho-CoA => CoA. ATP + Dephospho-CoA <=> ADP + CoA (R00130, EC 2.7.1.24). Catalysed by dephospho-CoA kinase: C9E88_002785.

Biotin biosynthesis, pimeloyl-ACP/CoA => biotin (module M00123, complete in this genome):
1) Pimeloyl-[acyl-carrier protein] => 8-Amino-7-oxononanoate. Pimeloyl-[acyl-carrier protein] + L-Alanine <=> 8-Amino-7-oxononanoate + Acyl-carrier protein + CO2 (R10124, EC 2.3.1.47). Catalysed by 8-amino-7-oxononanoate synthase: C9E88_007460.
2) New starting compound: Pimeloyl-CoA => 8-Amino-7-oxononanoate. Pimeloyl-CoA + L-Alanine <=> 8-Amino-7-oxononanoate + CoA + CO2 (R03210, EC 2.3.1.47). Catalysed by 8-amino-7-oxononanoate synthase: C9E88_007460.
3) 8-Amino-7-oxononanoate => 7,8-Diaminononanoate. S-Adenosyl-L-methionine + 8-Amino-7-oxononanoate <=> S-Adenosyl-4-methylthio-2-oxobutanoate + 7,8-Diaminononanoate (R03231, EC 2.6.1.62). Catalysed by adenosylmethionine---8-amino-7-oxononanoate aminotransferase: bioA (C9E88_007455).
4) 7,8-Diaminononanoate => Dethiobiotin. ATP + 7,8-Diaminononanoate + CO2 <=> ADP + Orthophosphate + Dethiobiotin (R03182, EC 6.3.3.3). Catalysed by dethiobiotin synthetase: bioD (C9E88_007470).
5) Dethiobiotin => Biotin. Dethiobiotin + Sulfur donor + 2 S-Adenosyl-L-methionine + 2 e- + 2 H+ <=> Biotin + 2 L-Methionine + 2 5'-Deoxyadenosine (R01078, EC 2.8.1.6). Catalysed by biotin synthase: bioB (C9E88_013920).

Adenine ribonucleotide biosynthesis, IMP => ADP,ATP (module M00049, complete in this genome):
1) IMP => N6-(1,2-Dicarboxyethyl)-AMP. GTP + IMP + L-Aspartate <=> GDP + Orthophosphate + N6-(1,2-Dicarboxyethyl)-AMP (R01135, EC 6.3.4.4). Catalysed by adenylosuccinate synthase: C9E88_014165.
2) N6-(1,2-Dicarboxyethyl)-AMP => AMP. N6-(1,2-Dicarboxyethyl)-AMP <=> Fumarate + AMP (R01083, EC 4.3.2.2). Catalysed by adenylosuccinate lyase: purB (C9E88_009460).
3) AMP => ADP. ATP + AMP <=> 2 ADP (R00127, EC 2.7.4.3). Catalysed by adenylate kinase: C9E88_008545.
4) ADP => ATP. ATP + NDP <=> ADP + Nucleoside triphosphate (R00331, EC 2.7.4.6). Catalysed by nucleoside-diphosphate kinase: C9E88_006825.

Lipoic acid biosynthesis, plants and bacteria, octanoyl-ACP => dihydrolipoyl-E2/H (module M00881, complete in this genome):
1) Octanoyl-[acp] => [Lipoyl-carrier protein E2]-N6-octanoyl-L-lysine. Octanoyl-[acp] + Lipoyl-carrier protein E2 <=> [Lipoyl-carrier protein E2]-N6-octanoyl-L-lysine + Acyl-carrier protein (R12427, EC 2.3.1.181). Catalysed by lipoyl(octanoyl) transferase: lipB (C9E88_015850), lipB (C9E88_17135).
2) [Lipoyl-carrier protein E2]-N6-octanoyl-L-lysine => Enzyme N6-(dihydrolipoyl)lysine. [Lipoyl-carrier protein E2]-N6-octanoyl-L-lysine + [Fe-S] cluster scaffold protein carrying a [4Fe-4S]2+ cluster + 2 S-Adenosyl-L-methionine + 2 Reduced [2Fe-2S] ferredoxin + 8 H+ <=> Enzyme N6-(dihydrolipoyl)lysine + [Fe-S] cluster scaffold protein + 2 Hydrogen sulfide + 4 Fe2+ + 2 L-Methionine + 2 5'-Deoxyadenosine + 2 Oxidized [2Fe-2S] ferredoxin (R12423, EC 2.8.1.8). Catalysed by lipoyl synthase: lipA (C9E88_009265).
3) From the substrate of step 1: Octanoyl-[acp] => [Glycine cleavage system H]-N6-octanoyl-L-lysine. Octanoyl-[acp] + Glycine cleavage system H <=> [Glycine cleavage system H]-N6-octanoyl-L-lysine + Acyl-carrier protein (R12428, EC 2.3.1.181). Catalysed by lipoyl(octanoyl) transferase: lipB.
4) [Glycine cleavage system H]-N6-octanoyl-L-lysine => Dihydrolipoylprotein. [Glycine cleavage system H]-N6-octanoyl-L-lysine + [Fe-S] cluster scaffold protein carrying a [4Fe-4S]2+ cluster + 2 S-Adenosyl-L-methionine + 2 Reduced [2Fe-2S] ferredoxin + 8 H+ <=> Dihydrolipoylprotein + [Fe-S] cluster scaffold protein + 2 Hydrogen sulfide + 4 Fe2+ + 2 L-Methionine + 2 5'-Deoxyadenosine + 2 Oxidized [2Fe-2S] ferredoxin (R12424, EC 2.8.1.8). Catalysed by lipoyl synthase: lipA.

Glutathione biosynthesis, glutamate => glutathione (module M00118, complete in this genome):
1) L-Glutamate => gamma-L-Glutamyl-L-cysteine. ATP + L-Glutamate + L-Cysteine <=> ADP + Orthophosphate + gamma-L-Glutamyl-L-cysteine (R00894, EC 6.3.2.2). Catalysed by glutamate---cysteine ligase: C9E88_004740.
2) gamma-L-Glutamyl-L-cysteine => Glutathione. ATP + gamma-L-Glutamyl-L-cysteine + Glycine <=> ADP + Orthophosphate + Glutathione (R00497, EC 6.3.2.3). Catalysed by glutathione synthase: gshB (C9E88_004875).

Riboflavin biosynthesis, plants and bacteria, GTP => riboflavin/FMN/FAD (module M00125, partly present):
1) GTP => 2,5-Diamino-6-(5-phospho-D-ribosylamino)pyrimidin-4(3H)-one. GTP + 4 H2O <=> Formate + 2,5-Diamino-6-(5-phospho-D-ribosylamino)pyrimidin-4(3H)-one + 2 Orthophosphate (R00425, EC 3.5.4.25). Catalysed by GTP cyclohydrolase II: ribA (C9E88_002145); 3,4-dihydroxy 2-butanone 4-phosphate synthase / GTP cyclohydrolase II: ribB (C9E88_003740).
2) 2,5-Diamino-6-(5-phospho-D-ribosylamino)pyrimidin-4(3H)-one => 5-Amino-6-(5'-phosphoribosylamino)uracil. 2,5-Diamino-6-(5-phospho-D-ribosylamino)pyrimidin-4(3H)-one + H2O <=> 5-Amino-6-(5'-phosphoribosylamino)uracil + Ammonia (R03459, EC 3.5.4.26). Catalysed by diaminohydroxyphosphoribosylaminopyrimidine deaminase / 5-amino-6-(5-phosphoribosylamino)uracil reductase: ribD (C9E88_003005).
3) 5-Amino-6-(5'-phosphoribosylamino)uracil => 5-Amino-6-(5'-phospho-D-ribitylamino)uracil. 5-Amino-6-(5'-phospho-D-ribitylamino)uracil + NADP+ <=> 5-Amino-6-(5'-phosphoribosylamino)uracil + NADPH + H+ (R03458, EC 1.1.1.193). Catalysed by diaminohydroxyphosphoribosylaminopyrimidine deaminase / 5-amino-6-(5-phosphoribosylamino)uracil reductase: ribD.
4) 5-Amino-6-(5'-phospho-D-ribitylamino)uracil => 5-Amino-6-(1-D-ribitylamino)uracil. Reaction R07280. No gene is listed for this step.
5) New starting compound: D-Ribulose 5-phosphate => L-3,4-Dihydroxybutan-2-one 4-phosphate. D-Ribulose 5-phosphate <=> L-3,4-Dihydroxybutan-2-one 4-phosphate + Formate (R07281, EC 4.1.99.12). Catalysed by 3,4-dihydroxy 2-butanone 4-phosphate synthase: ribB (C9E88_015790), ribB (C9E88_17195); 3,4-dihydroxy 2-butanone 4-phosphate synthase / GTP cyclohydrolase II: ribB.
6) 5-Amino-6-(1-D-ribitylamino)uracil + L-3,4-Dihydroxybutan-2-one 4-phosphate => 6,7-Dimethyl-8-(D-ribityl)lumazine. 5-Amino-6-(1-D-ribitylamino)uracil + L-3,4-Dihydroxybutan-2-one 4-phosphate <=> 6,7-Dimethyl-8-(D-ribityl)lumazine + 2 H2O + Orthophosphate (R04457, EC 2.5.1.78). Catalysed by 6,7-dimethyl-8-ribityllumazine synthase: ribE (C9E88_003745).
7) 6,7-Dimethyl-8-(D-ribityl)lumazine => Riboflavin. 2 6,7-Dimethyl-8-(D-ribityl)lumazine <=> Riboflavin + 5-Amino-6-(1-D-ribitylamino)uracil (R00066, EC 2.5.1.9). Catalysed by riboflavin synthase: C9E88_002995, C9E88_005025.
8) Riboflavin => FMN. ATP + Riboflavin <=> ADP + FMN (R00549, EC 2.7.1.26). Catalysed by riboflavin kinase / FMN adenylyltransferase: ribF (C9E88_004485).
9) FMN => FAD. ATP + FMN <=> Diphosphate + FAD (R00161, EC 2.7.7.2). Catalysed by riboflavin kinase / FMN adenylyltransferase: ribF.

Ubiquinone biosynthesis, prokaryotes, chorismate (+ polyprenyl-PP) => ubiquinol (module M00117, partly present):
1) Chorismate <=> 4-Hydroxybenzoate. 4-Hydroxybenzoate + Pyruvate <=> Chorismate (R01302, EC 4.1.3.40). Catalysed by chorismate lyase: C9E88_009130.
2) 4-Hydroxybenzoate + all-trans-Polyprenyl diphosphate => 4-Hydroxy-3-polyprenylbenzoate. all-trans-Polyprenyl diphosphate + 4-Hydroxybenzoate <=> 4-Hydroxy-3-polyprenylbenzoate + Diphosphate (R05000, EC 2.5.1.39). Catalysed by 4-hydroxybenzoate polyprenyltransferase: C9E88_009135.
3) 4-Hydroxy-3-polyprenylbenzoate => 2-Polyprenylphenol. Reaction R04985. No gene is listed for this step.
4) 2-Polyprenylphenol => 2-Polyprenyl-6-hydroxyphenol. 2-Polyprenylphenol + NADPH + H+ + Oxygen <=> 2-Polyprenyl-6-hydroxyphenol + NADP+ + H2O (R08768, EC 1.14.13.240). Catalysed by 2-polyprenylphenol 6-hydroxylase: C9E88_008675.
5) 2-Polyprenyl-6-hydroxyphenol => 2-Polyprenyl-6-methoxyphenol. 2-Polyprenyl-6-hydroxyphenol + S-Adenosyl-L-methionine <=> 2-Polyprenyl-6-methoxyphenol + S-Adenosyl-L-homocysteine (R08769, EC 2.1.1.222). Catalysed by 2-polyprenyl-6-hydroxyphenyl methylase / 3-demethylubiquinone-9 3-methyltransferase: ubiG (C9E88_004560).
6) 2-Polyprenyl-6-methoxyphenol => 2-Methoxy-6-all-trans-polyprenyl-1,4-benzoquinol. 2-Polyprenyl-6-methoxyphenol + Oxygen <=> 2-Methoxy-6-all-trans-polyprenyl-1,4-benzoquinol + H2O (R12658, EC 1.14.13.-). Catalysed by 2-octaprenyl-6-methoxyphenol hydroxylase: ubiH (C9E88_008670).
